# Cardiolipin Biosynthesis CL(18:2(9Z,12Z)/18:1(11Z)/18:2(9Z,12Z)/18:1(9Z)) (SMP0094811, PW095832)

Organism: Rattus norvegicus
Category: Metabolic

## Description
Cardiolipin (CL) is an important component of the inner mitochondrial membrane where it constitutes about 20% of the total lipid composition. It is essential for the optimal function of numerous enzymes that are involved in mitochondrial energy metabolism (Wikipedia). Cardiolipin biosynthesis occurs mainly in the mitochondria, but there also exists an alternative synthesis route for CDP-diacylglycerol that takes place in the endoplasmic reticulum. This second route may supplement this pathway. All membrane-localized enzymes are coloured dark green in the image. First, dihydroxyacetone phosphate (or glycerone phosphate) from glycolysis is used by the cytosolic enzyme glycerol-3-phosphate dehydrogenase [NAD(+)] to synthesize sn-glycerol 3-phosphate. Second, the mitochondrial outer membrane enzyme glycerol-3-phosphate acyltransferase esterifies an acyl-group to the sn-1 position of sn-glycerol 3-phosphate to form 1-acyl-sn-glycerol 3-phosphate (lysophosphatidic acid or LPA). Third, the enzyme 1-acyl-sn-glycerol-3-phosphate acyltransferase converts LPA into phosphatidic acid (PA or 1,2-diacyl-sn-glycerol 3-phosphate) by esterifying an acyl-group to the sn-2 position of the glycerol backbone. PA is then transferred to the inner mitochondrial membrane to continue cardiolipin synthesis. Fourth, magnesium-dependent phosphatidate cytidylyltransferase catalyzes the conversion of PA into CDP-diacylglycerol. Fifth, CDP-diacylglycerol--glycerol-3-phosphate 3-phosphatidyltransferase synthesizes phosphatidylglycerophosphate (PGP). Sixth, phosphatidylglycerophosphatase and protein-tyrosine phosphatase dephosphorylates PGP to form phosphatidylglycerol (PG). Last, cardiolipin synthase catalyzes the synthesis of cardiolipin by transferring a phosphatidyl group from a second CDP-diacylglycerol to PG. It requires a divalent metal cation cofactor.

## Proteins
Phosphatidate cytidylyltransferase (Cds2, G3V8W2); Phosphatidylglycerophosphatase and protein-tyrosine phosphatase 1 (Ptpmt1, G3V7B6); CDP-diacylglycerol--glycerol-3-phosphate 3-phosphatidyltransferase (Pgs1, D4A5W8); Cardiolipin synthase (CMP-forming) (Crls1, Q5U2V5); Glycerol-3-phosphate dehydrogenase [NAD(+)] (Gpd1l, D3ZAP9); Glycerol-3-phosphate acyltransferase 2, mitochondrial (Gpat2, D3ZI76); 1-acylglycerol-3-phosphate O-acyltransferase 1

## Metabolites
CDP-DG(18:2(9Z,12Z)/18:1(11Z)); CDP-DG(18:2(9Z,12Z)/18:1(9Z)); CL(18:2(9Z,12Z)/18:1(11Z)/18:2(9Z,12Z)/18:1(9Z)); Coenzyme A; Cytidine monophosphate; Cytidine triphosphate; Dihydroxyacetone phosphate; Glycerol 3-phosphate; Hydrogen Ion; LPA(18:2(9Z,12Z)/0:0); Linoleoyl-CoA; NAD; NADH; PA(18:2(9Z,12Z)/18:1(11Z)); PG(18:2(9Z,12Z)/18:1(11Z)); PGP(18:2(9Z,12Z)/18:1(11Z)); Phosphate; Pyrophosphate; Water; cis-Vaccenoyl-CoA

## Steps
1. NADH + Dihydroxyacetone phosphate + Hydrogen Ion => NAD + Glycerol 3-phosphate; catalyst: Glycerol-3-phosphate dehydrogenase [NAD(+)], cytoplasmic (Gpd1l)
2. Linoleoyl-CoA + Glycerol 3-phosphate => Coenzyme A + LPA(18:2(9Z,12Z)/0:0); catalyst: Glycerol-3-phosphate acyltransferase 2, mitochondrial (Gpat2)
3. LPA(18:2(9Z,12Z)/0:0) + cis-Vaccenoyl-CoA => Coenzyme A + PA(18:2(9Z,12Z)/18:1(11Z)); catalyst: 1-acylglycerol-3-phosphate O-acyltransferase 1
4. Transport: PA(18:2(9Z,12Z)/18:1(11Z)) [Mitochondrial Outer Membrane] => PA(18:2(9Z,12Z)/18:1(11Z)) [Mitochondrial Inner Membrane]
5. Cytidine triphosphate + PA(18:2(9Z,12Z)/18:1(11Z)) => CDP-DG(18:2(9Z,12Z)/18:1(11Z)) + Pyrophosphate; catalyst: Phosphatidate cytidylyltransferase (Cds2); EC 2.7.7.41
6. CDP-DG(18:2(9Z,12Z)/18:1(11Z)) + Glycerol 3-phosphate => Cytidine monophosphate + PGP(18:2(9Z,12Z)/18:1(11Z)); catalyst: CDP-diacylglycerol--glycerol-3-phosphate 3-phosphatidyltransferase (Pgs1); EC 2.7.8.5
7. Water + PGP(18:2(9Z,12Z)/18:1(11Z)) => PG(18:2(9Z,12Z)/18:1(11Z)) + Phosphate; catalyst: Phosphatidylglycerophosphatase and protein-tyrosine phosphatase 1 (Ptpmt1)
8. PG(18:2(9Z,12Z)/18:1(11Z)) + CDP-DG(18:2(9Z,12Z)/18:1(9Z)) => Cytidine monophosphate + CL(18:2(9Z,12Z)/18:1(11Z)/18:2(9Z,12Z)/18:1(9Z)); catalyst: Cardiolipin synthase (CMP-forming) (Crls1)

## Linked pathways
Glycolysis via Dihydroxyacetone phosphate